One subsystem of 861450.3 (emmamglass/ProbioticsAndWomensHealth), a genome-scale metabolic model of Megasphaera geminata F0357: 7 reactions and 7 genes.
The model file names no subsystems; reactions are grouped by the subsystem or pathway that their identifiers have in BiGG, VMH, KEGG or MetaCyc, so a group may be only a fragment of its pathway.
The model names genes by KEGG entries, such as med:MELS_1156. These are probably homologs, not this organism's own genes.

1. D-Glyceraldehyde:Nad+ Oxidoreductase, EC 1.2.1.3
   H2O + NAD + D-Glyceraldehyde -> NADH + 2 H+ + Glycerate  (cytosol)
   Genes: med:MELS_1156

2. Monoacylglycerol Acylhydrolase, EC 3.1.1.23, 3.1.1.79
   Glyceride + H2O <-> Carboxylic acid + Glycerol + H+  (cytosol)
   Genes: keu:S101446_02172

3. ATP:glycerol 3-phosphotransferase, EC 2.7.1.30
   ATP + Glycerol <-> ADP + H+ + Glycerol-3-phosphate  (cytosol)

4. UDPglucose:1,2-diacylglycerol 3-D-glucosyltransferase, EC 2.4.1.157, 2.4.1.336
   UDP-glucose + 1,2-Diacyl-sn-glycerol <-> Glcbeta1->3acyl2Gro + UDP  (cytosol)
   Genes: bact:AB656_04325 or meg:DKB62_00270

5. Diglucosyl diacylglycerol synthase, EC 2.4.1.-, 2.4.1.315
   UDP-glucose + Glcbeta1->3acyl2Gro <-> Diglucosyl-diacylglycerol + UDP  (cytosol)
   Genes: meg:DKB62_00270

6. Phosphatidylglycerol:Membrane-Derived-Oligosaccharide-D-Glucose Glycerophosphotransferase, EC 2.7.8.20
   Phosphatidylglycerol + Diglucosyl-diacylglycerol <-> Glycerophosphoglycoglycerolipid + 1,2-Diacyl-sn-glycerol  (cytosol)
   Genes: meg:DKB62_11390 or vrm:44547418_00016

7. ATP:1,2-diacylglycerol 3-phosphotransferase, EC 2.7.1.107
   ATP + 1,2-Diacyl-sn-glycerol <-> ADP + H+ + 1,2-diacyl-sn-glycerol 3-phosphate  (cytosol)
   Genes: mhw:ACT01_02905

Subsystem: Glycerolipid metabolism